Model Exported from COBRA Toolbox (emilpaulitz/PCM): Water-water cycle (part 178 of 206)
Organism: an organism or community that the file does not name
4779 reactions and 70 genes.

4106. photosystem II, EC 1.10.3.9
   2 H2O, water [chloroplast] + 4 H+, proton [chloroplast] + 4 Photon [chloroplast] + 2 Plastoquinone-9 [chloroplast] + 0.00847227 prot_G00024 [chloroplast] + 0.00585607 prot_G00137 [chloroplast] + 0.00852701 prot_G00232 [chloroplast] + 0.0043989 prot_G00284 [chloroplast] + 0.00411388 prot_G00503 [chloroplast] + 0.00354605 prot_G00579 [chloroplast] + 0.0105973 prot_G00800 [chloroplast] + 0.00334461 prot_G00816 [chloroplast] + 0.00747528 prot_G01199 [chloroplast] + 0.0033811 prot_G01568 [chloroplast] + 0.0118793 prot_G01575 [chloroplast] + 0.0170967 prot_G01601 [chloroplast] + 0.0266649 prot_G01619 [chloroplast] + 0.0144323 prot_P56761 [chloroplast] + 0.00342562 prot_P56779 [chloroplast] + 0.00150243 prot_P56781 [chloroplast] + 0.0025454 prot_P56782 [chloroplast] + 0.00239724 prot_P56790 [chloroplast] + 0.00163125 prot_P60129 [chloroplast] + 0.00139477 prot_P61839 [chloroplast] + 0.00161446 prot_P62095 [chloroplast] + 0.00152104 prot_P62100 [chloroplast] + 0.00138054 prot_P62109 [chloroplast] + 0.00172321 prot_P62113 [chloroplast] => O2, oxygen [chloroplast] + 4 H+, proton [thylakoidLumen] + 2 Plastoquinol-9 [chloroplast]
   Genes: ATTanz_1_CG10110 and ATTanz_1_CG10500 and ATTanz_1_CG10940 and ATTanz_1_CG11030 and ATTanz_1_1G15490 and ATTanz_1_1G42390 and ATTanz_1_1G59910 and ATTanz_1_1G70640 and ATTanz_1_2G14190 and ATTanz_1_2G29960 and ATTanz_1_3G30260 and ATTanz_1_3G46540 and ATTanz_1_4G14150 and AtCg00070 and AtCg00080 and AtCg00220 and AtCg00270 and AtCg00300 and AtCg00550 and AtCg00560 and AtCg00570 and AtCg00580 and AtCg00690 and AtCg00700

4107. photosystem II, EC 1.10.3.9
   2 H2O, water [chloroplast] + 4 H+, proton [chloroplast] + 4 Photon [chloroplast] + 2 Plastoquinone-9 [chloroplast] + 0.00847227 prot_G00024 [chloroplast] + 0.00585607 prot_G00137 [chloroplast] + 0.00852701 prot_G00232 [chloroplast] + 0.0043989 prot_G00284 [chloroplast] + 0.00411388 prot_G00503 [chloroplast] + 0.00354605 prot_G00579 [chloroplast] + 0.0105973 prot_G00800 [chloroplast] + 0.00334461 prot_G00816 [chloroplast] + 0.00747528 prot_G01199 [chloroplast] + 0.0118793 prot_G01575 [chloroplast] + 0.0266649 prot_G01619 [chloroplast] + 0.0033811 prot_G01636 [chloroplast] + 0.0170967 prot_G01639 [chloroplast] + 0.0144323 prot_P56761 [chloroplast] + 0.00342562 prot_P56779 [chloroplast] + 0.00150243 prot_P56781 [chloroplast] + 0.0025454 prot_P56782 [chloroplast] + 0.00239724 prot_P56790 [chloroplast] + 0.00163125 prot_P60129 [chloroplast] + 0.00139477 prot_P61839 [chloroplast] + 0.00161446 prot_P62095 [chloroplast] + 0.00152104 prot_P62100 [chloroplast] + 0.00138054 prot_P62109 [chloroplast] + 0.00172321 prot_P62113 [chloroplast] => O2, oxygen [chloroplast] + 4 H+, proton [thylakoidLumen] + 2 Plastoquinol-9 [chloroplast]
   Genes: ATTanz_1_CG10110 and ATTanz_1_CG10500 and ATTanz_1_CG10930 and ATTanz_1_CG11040 and ATTanz_1_1G15490 and ATTanz_1_1G42390 and ATTanz_1_1G59910 and ATTanz_1_1G70640 and ATTanz_1_2G14190 and ATTanz_1_2G29960 and ATTanz_1_3G30260 and ATTanz_1_3G46540 and ATTanz_1_4G14150 and AtCg00070 and AtCg00080 and AtCg00220 and AtCg00270 and AtCg00300 and AtCg00550 and AtCg00560 and AtCg00570 and AtCg00580 and AtCg00690 and AtCg00700

4108. photosystem II, EC 1.10.3.9
   2 H2O, water [chloroplast] + 4 H+, proton [chloroplast] + 4 Photon [chloroplast] + 2 Plastoquinone-9 [chloroplast] + 0.00847227 prot_G00024 [chloroplast] + 0.00585607 prot_G00137 [chloroplast] + 0.00852701 prot_G00232 [chloroplast] + 0.0043989 prot_G00284 [chloroplast] + 0.00411388 prot_G00503 [chloroplast] + 0.00354605 prot_G00579 [chloroplast] + 0.0105973 prot_G00800 [chloroplast] + 0.00334461 prot_G00816 [chloroplast] + 0.00747528 prot_G01199 [chloroplast] + 0.0033811 prot_G01568 [chloroplast] + 0.0162694 prot_G01576 [chloroplast] + 0.0106965 prot_G01588 [chloroplast] + 0.0266649 prot_G01698 [chloroplast] + 0.0144323 prot_P56761 [chloroplast] + 0.00342562 prot_P56779 [chloroplast] + 0.00150243 prot_P56781 [chloroplast] + 0.0025454 prot_P56782 [chloroplast] + 0.00239724 prot_P56790 [chloroplast] + 0.00163125 prot_P60129 [chloroplast] + 0.00139477 prot_P61839 [chloroplast] + 0.00161446 prot_P62095 [chloroplast] + 0.00152104 prot_P62100 [chloroplast] + 0.00138054 prot_P62109 [chloroplast] + 0.00172321 prot_P62113 [chloroplast] => O2, oxygen [chloroplast] + 4 H+, proton [thylakoidLumen] + 2 Plastoquinol-9 [chloroplast]
   Genes: ATTanz_1_CG10360 and ATTanz_1_CG10540 and ATTanz_1_CG10730 and ATTanz_1_CG10940 and ATTanz_1_1G15490 and ATTanz_1_1G42390 and ATTanz_1_1G59910 and ATTanz_1_1G70640 and ATTanz_1_2G14190 and ATTanz_1_2G29960 and ATTanz_1_3G30260 and ATTanz_1_3G46540 and ATTanz_1_4G14150 and AtCg00070 and AtCg00080 and AtCg00220 and AtCg00270 and AtCg00300 and AtCg00550 and AtCg00560 and AtCg00570 and AtCg00580 and AtCg00690 and AtCg00700

4109. photosystem II, EC 1.10.3.9
   2 H2O, water [chloroplast] + 4 H+, proton [chloroplast] + 4 Photon [chloroplast] + 2 Plastoquinone-9 [chloroplast] + 0.00847227 prot_G00024 [chloroplast] + 0.00585607 prot_G00137 [chloroplast] + 0.00852701 prot_G00232 [chloroplast] + 0.0043989 prot_G00284 [chloroplast] + 0.00411388 prot_G00503 [chloroplast] + 0.00354605 prot_G00579 [chloroplast] + 0.0105973 prot_G00800 [chloroplast] + 0.00334461 prot_G00816 [chloroplast] + 0.00747528 prot_G01199 [chloroplast] + 0.0162694 prot_G01576 [chloroplast] + 0.0118793 prot_G01589 [chloroplast] + 0.0266649 prot_G01619 [chloroplast] + 0.0033811 prot_G01636 [chloroplast] + 0.0144323 prot_P56761 [chloroplast] + 0.00342562 prot_P56779 [chloroplast] + 0.00150243 prot_P56781 [chloroplast] + 0.0025454 prot_P56782 [chloroplast] + 0.00239724 prot_P56790 [chloroplast] + 0.00163125 prot_P60129 [chloroplast] + 0.00139477 prot_P61839 [chloroplast] + 0.00161446 prot_P62095 [chloroplast] + 0.00152104 prot_P62100 [chloroplast] + 0.00138054 prot_P62109 [chloroplast] + 0.00172321 prot_P62113 [chloroplast] => O2, oxygen [chloroplast] + 4 H+, proton [thylakoidLumen] + 2 Plastoquinol-9 [chloroplast]
   Genes: ATTanz_1_CG10300 and ATTanz_1_CG10500 and ATTanz_1_CG10730 and ATTanz_1_CG11040 and ATTanz_1_1G15490 and ATTanz_1_1G42390 and ATTanz_1_1G59910 and ATTanz_1_1G70640 and ATTanz_1_2G14190 and ATTanz_1_2G29960 and ATTanz_1_3G30260 and ATTanz_1_3G46540 and ATTanz_1_4G14150 and AtCg00070 and AtCg00080 and AtCg00220 and AtCg00270 and AtCg00300 and AtCg00550 and AtCg00560 and AtCg00570 and AtCg00580 and AtCg00690 and AtCg00700

4110. photosystem II, EC 1.10.3.9
   2 H2O, water [chloroplast] + 4 H+, proton [chloroplast] + 4 Photon [chloroplast] + 2 Plastoquinone-9 [chloroplast] + 0.00847227 prot_G00024 [chloroplast] + 0.00585607 prot_G00137 [chloroplast] + 0.00852701 prot_G00232 [chloroplast] + 0.0043989 prot_G00284 [chloroplast] + 0.00411388 prot_G00503 [chloroplast] + 0.00354605 prot_G00579 [chloroplast] + 0.0105973 prot_G00800 [chloroplast] + 0.00334461 prot_G00816 [chloroplast] + 0.00747528 prot_G01199 [chloroplast] + 0.0033811 prot_G01568 [chloroplast] + 0.0118793 prot_G01575 [chloroplast] + 0.0170967 prot_G01639 [chloroplast] + 0.0266649 prot_G01696 [chloroplast] + 0.0144323 prot_P56761 [chloroplast] + 0.00342562 prot_P56779 [chloroplast] + 0.00150243 prot_P56781 [chloroplast] + 0.0025454 prot_P56782 [chloroplast] + 0.00239724 prot_P56790 [chloroplast] + 0.00163125 prot_P60129 [chloroplast] + 0.00139477 prot_P61839 [chloroplast] + 0.00161446 prot_P62095 [chloroplast] + 0.00152104 prot_P62100 [chloroplast] + 0.00138054 prot_P62109 [chloroplast] + 0.00172321 prot_P62113 [chloroplast] => O2, oxygen [chloroplast] + 4 H+, proton [thylakoidLumen] + 2 Plastoquinol-9 [chloroplast]
   Genes: ATTanz_1_CG10110 and ATTanz_1_CG10590 and ATTanz_1_CG10930 and ATTanz_1_CG10940 and ATTanz_1_1G15490 and ATTanz_1_1G42390 and ATTanz_1_1G59910 and ATTanz_1_1G70640 and ATTanz_1_2G14190 and ATTanz_1_2G29960 and ATTanz_1_3G30260 and ATTanz_1_3G46540 and ATTanz_1_4G14150 and AtCg00070 and AtCg00080 and AtCg00220 and AtCg00270 and AtCg00300 and AtCg00550 and AtCg00560 and AtCg00570 and AtCg00580 and AtCg00690 and AtCg00700

4111. photosystem II, EC 1.10.3.9
   2 H2O, water [chloroplast] + 4 H+, proton [chloroplast] + 4 Photon [chloroplast] + 2 Plastoquinone-9 [chloroplast] + 0.00847227 prot_G00024 [chloroplast] + 0.00585607 prot_G00137 [chloroplast] + 0.00852701 prot_G00232 [chloroplast] + 0.0043989 prot_G00284 [chloroplast] + 0.00411388 prot_G00503 [chloroplast] + 0.00354605 prot_G00579 [chloroplast] + 0.0105973 prot_G00800 [chloroplast] + 0.00334461 prot_G00816 [chloroplast] + 0.00747528 prot_G01199 [chloroplast] + 0.0162694 prot_G01576 [chloroplast] + 0.0033811 prot_G01664 [chloroplast] + 0.0266649 prot_G01698 [chloroplast] + 0.0118793 prot_G01726 [chloroplast] + 0.0144323 prot_P56761 [chloroplast] + 0.00342562 prot_P56779 [chloroplast] + 0.00150243 prot_P56781 [chloroplast] + 0.0025454 prot_P56782 [chloroplast] + 0.00239724 prot_P56790 [chloroplast] + 0.00163125 prot_P60129 [chloroplast] + 0.00139477 prot_P61839 [chloroplast] + 0.00161446 prot_P62095 [chloroplast] + 0.00152104 prot_P62100 [chloroplast] + 0.00138054 prot_P62109 [chloroplast] + 0.00172321 prot_P62113 [chloroplast] => O2, oxygen [chloroplast] + 4 H+, proton [thylakoidLumen] + 2 Plastoquinol-9 [chloroplast]
   Genes: ATTanz_1_CG10040 and ATTanz_1_CG10540 and ATTanz_1_CG10730 and ATTanz_1_CG11260 and ATTanz_1_1G15490 and ATTanz_1_1G42390 and ATTanz_1_1G59910 and ATTanz_1_1G70640 and ATTanz_1_2G14190 and ATTanz_1_2G29960 and ATTanz_1_3G30260 and ATTanz_1_3G46540 and ATTanz_1_4G14150 and AtCg00070 and AtCg00080 and AtCg00220 and AtCg00270 and AtCg00300 and AtCg00550 and AtCg00560 and AtCg00570 and AtCg00580 and AtCg00690 and AtCg00700

4112. photosystem II, EC 1.10.3.9
   2 H2O, water [chloroplast] + 4 H+, proton [chloroplast] + 4 Photon [chloroplast] + 2 Plastoquinone-9 [chloroplast] + 0.00847227 prot_G00024 [chloroplast] + 0.00585607 prot_G00137 [chloroplast] + 0.00852701 prot_G00232 [chloroplast] + 0.0043989 prot_G00284 [chloroplast] + 0.00411388 prot_G00503 [chloroplast] + 0.00354605 prot_G00579 [chloroplast] + 0.00334461 prot_G00816 [chloroplast] + 0.00721216 prot_G01079 [chloroplast] + 0.0106338 prot_G01365 [chloroplast] + 0.0106965 prot_G01588 [chloroplast] + 0.0033811 prot_G01664 [chloroplast] + 0.0266649 prot_G01698 [chloroplast] + 0.0170967 prot_G01717 [chloroplast] + 0.0144323 prot_P56761 [chloroplast] + 0.00342562 prot_P56779 [chloroplast] + 0.00150243 prot_P56781 [chloroplast] + 0.0025454 prot_P56782 [chloroplast] + 0.00239724 prot_P56790 [chloroplast] + 0.00163125 prot_P60129 [chloroplast] + 0.00139477 prot_P61839 [chloroplast] + 0.00161446 prot_P62095 [chloroplast] + 0.00152104 prot_P62100 [chloroplast] + 0.00138054 prot_P62109 [chloroplast] + 0.00172321 prot_P62113 [chloroplast] => O2, oxygen [chloroplast] + 4 H+, proton [thylakoidLumen] + 2 Plastoquinol-9 [chloroplast]
   Genes: ATTanz_1_CG10360 and ATTanz_1_CG10540 and ATTanz_1_CG11150 and ATTanz_1_CG11260 and ATTanz_1_1G15490 and ATTanz_1_1G42390 and ATTanz_1_1G59910 and ATTanz_1_1G70640 and ATTanz_1_2G14190 and ATTanz_1_2G29960 and ATTanz_1_3G30260 and ATTanz_1_4G28350 and ATTanz_1_5G66040 and AtCg00070 and AtCg00080 and AtCg00220 and AtCg00270 and AtCg00300 and AtCg00550 and AtCg00560 and AtCg00570 and AtCg00580 and AtCg00690 and AtCg00700

4113. photosystem II, EC 1.10.3.9
   2 H2O, water [chloroplast] + 4 H+, proton [chloroplast] + 4 Photon [chloroplast] + 2 Plastoquinone-9 [chloroplast] + 0.00847227 prot_G00024 [chloroplast] + 0.00585607 prot_G00137 [chloroplast] + 0.00852701 prot_G00232 [chloroplast] + 0.0043989 prot_G00284 [chloroplast] + 0.00411388 prot_G00503 [chloroplast] + 0.00354605 prot_G00579 [chloroplast] + 0.0105973 prot_G00800 [chloroplast] + 0.00334461 prot_G00816 [chloroplast] + 0.00747528 prot_G01199 [chloroplast] + 0.0162694 prot_G01576 [chloroplast] + 0.0106965 prot_G01588 [chloroplast] + 0.0033811 prot_G01636 [chloroplast] + 0.014829 prot_G01779 [chloroplast] + 0.0144323 prot_P56761 [chloroplast] + 0.00342562 prot_P56779 [chloroplast] + 0.00150243 prot_P56781 [chloroplast] + 0.0025454 prot_P56782 [chloroplast] + 0.00239724 prot_P56790 [chloroplast] + 0.00163125 prot_P60129 [chloroplast] + 0.00139477 prot_P61839 [chloroplast] + 0.00161446 prot_P62095 [chloroplast] + 0.00152104 prot_P62100 [chloroplast] + 0.00138054 prot_P62109 [chloroplast] + 0.00172321 prot_P62113 [chloroplast] => O2, oxygen [chloroplast] + 4 H+, proton [thylakoidLumen] + 2 Plastoquinol-9 [chloroplast]
   Genes: ATTanz_1_CG10360 and ATTanz_1_CG10430 and ATTanz_1_CG10730 and ATTanz_1_CG11040 and ATTanz_1_1G15490 and ATTanz_1_1G42390 and ATTanz_1_1G59910 and ATTanz_1_1G70640 and ATTanz_1_2G14190 and ATTanz_1_2G29960 and ATTanz_1_3G30260 and ATTanz_1_3G46540 and ATTanz_1_4G14150 and AtCg00070 and AtCg00080 and AtCg00220 and AtCg00270 and AtCg00300 and AtCg00550 and AtCg00560 and AtCg00570 and AtCg00580 and AtCg00690 and AtCg00700

4114. photosystem II, EC 1.10.3.9
   2 H2O, water [chloroplast] + 4 H+, proton [chloroplast] + 4 Photon [chloroplast] + 2 Plastoquinone-9 [chloroplast] + 0.00847227 prot_G00024 [chloroplast] + 0.00585607 prot_G00137 [chloroplast] + 0.00852701 prot_G00232 [chloroplast] + 0.0043989 prot_G00284 [chloroplast] + 0.00411388 prot_G00503 [chloroplast] + 0.00354605 prot_G00579 [chloroplast] + 0.0105973 prot_G00800 [chloroplast] + 0.00334461 prot_G00816 [chloroplast] + 0.00747528 prot_G01199 [chloroplast] + 0.0033811 prot_G01568 [chloroplast] + 0.0162694 prot_G01576 [chloroplast] + 0.0118793 prot_G01589 [chloroplast] + 0.0266649 prot_G01696 [chloroplast] + 0.0144323 prot_P56761 [chloroplast] + 0.00342562 prot_P56779 [chloroplast] + 0.00150243 prot_P56781 [chloroplast] + 0.0025454 prot_P56782 [chloroplast] + 0.00239724 prot_P56790 [chloroplast] + 0.00163125 prot_P60129 [chloroplast] + 0.00139477 prot_P61839 [chloroplast] + 0.00161446 prot_P62095 [chloroplast] + 0.00152104 prot_P62100 [chloroplast] + 0.00138054 prot_P62109 [chloroplast] + 0.00172321 prot_P62113 [chloroplast] => O2, oxygen [chloroplast] + 4 H+, proton [thylakoidLumen] + 2 Plastoquinol-9 [chloroplast]
   Genes: ATTanz_1_CG10300 and ATTanz_1_CG10590 and ATTanz_1_CG10730 and ATTanz_1_CG10940 and ATTanz_1_1G15490 and ATTanz_1_1G42390 and ATTanz_1_1G59910 and ATTanz_1_1G70640 and ATTanz_1_2G14190 and ATTanz_1_2G29960 and ATTanz_1_3G30260 and ATTanz_1_3G46540 and ATTanz_1_4G14150 and AtCg00070 and AtCg00080 and AtCg00220 and AtCg00270 and AtCg00300 and AtCg00550 and AtCg00560 and AtCg00570 and AtCg00580 and AtCg00690 and AtCg00700

4115. photosystem II, EC 1.10.3.9
   2 H2O, water [chloroplast] + 4 H+, proton [chloroplast] + 4 Photon [chloroplast] + 2 Plastoquinone-9 [chloroplast] + 0.00847227 prot_G00024 [chloroplast] + 0.00585607 prot_G00137 [chloroplast] + 0.00852701 prot_G00232 [chloroplast] + 0.0043989 prot_G00284 [chloroplast] + 0.00411388 prot_G00503 [chloroplast] + 0.00354605 prot_G00579 [chloroplast] + 0.0105973 prot_G00800 [chloroplast] + 0.00334461 prot_G00816 [chloroplast] + 0.00747528 prot_G01199 [chloroplast] + 0.0033811 prot_G01568 [chloroplast] + 0.0266649 prot_G01619 [chloroplast] + 0.0170967 prot_G01639 [chloroplast] + 0.0118793 prot_G01706 [chloroplast] + 0.0144323 prot_P56761 [chloroplast] + 0.00342562 prot_P56779 [chloroplast] + 0.00150243 prot_P56781 [chloroplast] + 0.0025454 prot_P56782 [chloroplast] + 0.00239724 prot_P56790 [chloroplast] + 0.00163125 prot_P60129 [chloroplast] + 0.00139477 prot_P61839 [chloroplast] + 0.00161446 prot_P62095 [chloroplast] + 0.00152104 prot_P62100 [chloroplast] + 0.00138054 prot_P62109 [chloroplast] + 0.00172321 prot_P62113 [chloroplast] => O2, oxygen [chloroplast] + 4 H+, proton [thylakoidLumen] + 2 Plastoquinol-9 [chloroplast]
   Genes: ATTanz_1_CG10190 and ATTanz_1_CG10500 and ATTanz_1_CG10930 and ATTanz_1_CG10940 and ATTanz_1_1G15490 and ATTanz_1_1G42390 and ATTanz_1_1G59910 and ATTanz_1_1G70640 and ATTanz_1_2G14190 and ATTanz_1_2G29960 and ATTanz_1_3G30260 and ATTanz_1_3G46540 and ATTanz_1_4G14150 and AtCg00070 and AtCg00080 and AtCg00220 and AtCg00270 and AtCg00300 and AtCg00550 and AtCg00560 and AtCg00570 and AtCg00580 and AtCg00690 and AtCg00700

4116. photosystem II, EC 1.10.3.9
   2 H2O, water [chloroplast] + 4 H+, proton [chloroplast] + 4 Photon [chloroplast] + 2 Plastoquinone-9 [chloroplast] + 0.00847227 prot_G00024 [chloroplast] + 0.00585607 prot_G00137 [chloroplast] + 0.00852701 prot_G00232 [chloroplast] + 0.0043989 prot_G00284 [chloroplast] + 0.00411388 prot_G00503 [chloroplast] + 0.00354605 prot_G00579 [chloroplast] + 0.0105973 prot_G00800 [chloroplast] + 0.00334461 prot_G00816 [chloroplast] + 0.00747528 prot_G01199 [chloroplast] + 0.0033811 prot_G01568 [chloroplast] + 0.0170967 prot_G01717 [chloroplast] + 0.0118793 prot_G01726 [chloroplast] + 0.014829 prot_G01779 [chloroplast] + 0.0144323 prot_P56761 [chloroplast] + 0.00342562 prot_P56779 [chloroplast] + 0.00150243 prot_P56781 [chloroplast] + 0.0025454 prot_P56782 [chloroplast] + 0.00239724 prot_P56790 [chloroplast] + 0.00163125 prot_P60129 [chloroplast] + 0.00139477 prot_P61839 [chloroplast] + 0.00161446 prot_P62095 [chloroplast] + 0.00152104 prot_P62100 [chloroplast] + 0.00138054 prot_P62109 [chloroplast] + 0.00172321 prot_P62113 [chloroplast] => O2, oxygen [chloroplast] + 4 H+, proton [thylakoidLumen] + 2 Plastoquinol-9 [chloroplast]
   Genes: ATTanz_1_CG10040 and ATTanz_1_CG10430 and ATTanz_1_CG10940 and ATTanz_1_CG11150 and ATTanz_1_1G15490 and ATTanz_1_1G42390 and ATTanz_1_1G59910 and ATTanz_1_1G70640 and ATTanz_1_2G14190 and ATTanz_1_2G29960 and ATTanz_1_3G30260 and ATTanz_1_3G46540 and ATTanz_1_4G14150 and AtCg00070 and AtCg00080 and AtCg00220 and AtCg00270 and AtCg00300 and AtCg00550 and AtCg00560 and AtCg00570 and AtCg00580 and AtCg00690 and AtCg00700

4117. photosystem II, EC 1.10.3.9
   2 H2O, water [chloroplast] + 4 H+, proton [chloroplast] + 4 Photon [chloroplast] + 2 Plastoquinone-9 [chloroplast] + 0.00847227 prot_G00024 [chloroplast] + 0.00585607 prot_G00137 [chloroplast] + 0.00852701 prot_G00232 [chloroplast] + 0.0043989 prot_G00284 [chloroplast] + 0.00411388 prot_G00503 [chloroplast] + 0.00354605 prot_G00579 [chloroplast] + 0.0105973 prot_G00800 [chloroplast] + 0.00334461 prot_G00816 [chloroplast] + 0.00747528 prot_G01199 [chloroplast] + 0.0170967 prot_G01639 [chloroplast] + 0.0118793 prot_G01726 [chloroplast] + 0.0033811 prot_G01740 [chloroplast] + 0.014829 prot_G01779 [chloroplast] + 0.0144323 prot_P56761 [chloroplast] + 0.00342562 prot_P56779 [chloroplast] + 0.00150243 prot_P56781 [chloroplast] + 0.0025454 prot_P56782 [chloroplast] + 0.00239724 prot_P56790 [chloroplast] + 0.00163125 prot_P60129 [chloroplast] + 0.00139477 prot_P61839 [chloroplast] + 0.00161446 prot_P62095 [chloroplast] + 0.00152104 prot_P62100 [chloroplast] + 0.00138054 prot_P62109 [chloroplast] + 0.00172321 prot_P62113 [chloroplast] => O2, oxygen [chloroplast] + 4 H+, proton [thylakoidLumen] + 2 Plastoquinol-9 [chloroplast]
   Genes: ATTanz_1_CG10040 and ATTanz_1_CG10430 and ATTanz_1_CG10930 and ATTanz_1_CG11160 and ATTanz_1_1G15490 and ATTanz_1_1G42390 and ATTanz_1_1G59910 and ATTanz_1_1G70640 and ATTanz_1_2G14190 and ATTanz_1_2G29960 and ATTanz_1_3G30260 and ATTanz_1_3G46540 and ATTanz_1_4G14150 and AtCg00070 and AtCg00080 and AtCg00220 and AtCg00270 and AtCg00300 and AtCg00550 and AtCg00560 and AtCg00570 and AtCg00580 and AtCg00690 and AtCg00700

4118. photosystem II, EC 1.10.3.9
   2 H2O, water [chloroplast] + 4 H+, proton [chloroplast] + 4 Photon [chloroplast] + 2 Plastoquinone-9 [chloroplast] + 0.00847227 prot_G00024 [chloroplast] + 0.00585607 prot_G00137 [chloroplast] + 0.00852701 prot_G00232 [chloroplast] + 0.0043989 prot_G00284 [chloroplast] + 0.00411388 prot_G00503 [chloroplast] + 0.00354605 prot_G00579 [chloroplast] + 0.0105973 prot_G00800 [chloroplast] + 0.00334461 prot_G00816 [chloroplast] + 0.00747528 prot_G01199 [chloroplast] + 0.0162694 prot_G01576 [chloroplast] + 0.0118793 prot_G01726 [chloroplast] + 0.0033811 prot_G01765 [chloroplast] + 0.014829 prot_G01779 [chloroplast] + 0.0144323 prot_P56761 [chloroplast] + 0.00342562 prot_P56779 [chloroplast] + 0.00150243 prot_P56781 [chloroplast] + 0.0025454 prot_P56782 [chloroplast] + 0.00239724 prot_P56790 [chloroplast] + 0.00163125 prot_P60129 [chloroplast] + 0.00139477 prot_P61839 [chloroplast] + 0.00161446 prot_P62095 [chloroplast] + 0.00152104 prot_P62100 [chloroplast] + 0.00138054 prot_P62109 [chloroplast] + 0.00172321 prot_P62113 [chloroplast] => O2, oxygen [chloroplast] + 4 H+, proton [thylakoidLumen] + 2 Plastoquinol-9 [chloroplast]
   Genes: ATTanz_1_CG10040 and ATTanz_1_CG10430 and ATTanz_1_CG10730 and ATTanz_1_CG11360 and ATTanz_1_1G15490 and ATTanz_1_1G42390 and ATTanz_1_1G59910 and ATTanz_1_1G70640 and ATTanz_1_2G14190 and ATTanz_1_2G29960 and ATTanz_1_3G30260 and ATTanz_1_3G46540 and ATTanz_1_4G14150 and AtCg00070 and AtCg00080 and AtCg00220 and AtCg00270 and AtCg00300 and AtCg00550 and AtCg00560 and AtCg00570 and AtCg00580 and AtCg00690 and AtCg00700

4119. photosystem II, EC 1.10.3.9
   2 H2O, water [chloroplast] + 4 H+, proton [chloroplast] + 4 Photon [chloroplast] + 2 Plastoquinone-9 [chloroplast] + 0.00847227 prot_G00024 [chloroplast] + 0.00585607 prot_G00137 [chloroplast] + 0.00852701 prot_G00232 [chloroplast] + 0.0043989 prot_G00284 [chloroplast] + 0.00411388 prot_G00503 [chloroplast] + 0.00354605 prot_G00579 [chloroplast] + 0.0105973 prot_G00800 [chloroplast] + 0.00334461 prot_G00816 [chloroplast] + 0.00747528 prot_G01199 [chloroplast] + 0.0162694 prot_G01576 [chloroplast] + 0.0033811 prot_G01636 [chloroplast] + 0.0266649 prot_G01696 [chloroplast] + 0.0118793 prot_G01706 [chloroplast] + 0.0144323 prot_P56761 [chloroplast] + 0.00342562 prot_P56779 [chloroplast] + 0.00150243 prot_P56781 [chloroplast] + 0.0025454 prot_P56782 [chloroplast] + 0.00239724 prot_P56790 [chloroplast] + 0.00163125 prot_P60129 [chloroplast] + 0.00139477 prot_P61839 [chloroplast] + 0.00161446 prot_P62095 [chloroplast] + 0.00152104 prot_P62100 [chloroplast] + 0.00138054 prot_P62109 [chloroplast] + 0.00172321 prot_P62113 [chloroplast] => O2, oxygen [chloroplast] + 4 H+, proton [thylakoidLumen] + 2 Plastoquinol-9 [chloroplast]
   Genes: ATTanz_1_CG10190 and ATTanz_1_CG10590 and ATTanz_1_CG10730 and ATTanz_1_CG11040 and ATTanz_1_1G15490 and ATTanz_1_1G42390 and ATTanz_1_1G59910 and ATTanz_1_1G70640 and ATTanz_1_2G14190 and ATTanz_1_2G29960 and ATTanz_1_3G30260 and ATTanz_1_3G46540 and ATTanz_1_4G14150 and AtCg00070 and AtCg00080 and AtCg00220 and AtCg00270 and AtCg00300 and AtCg00550 and AtCg00560 and AtCg00570 and AtCg00580 and AtCg00690 and AtCg00700

4120. photosystem II, EC 1.10.3.9
   2 H2O, water [chloroplast] + 4 H+, proton [chloroplast] + 4 Photon [chloroplast] + 2 Plastoquinone-9 [chloroplast] + 0.00847227 prot_G00024 [chloroplast] + 0.00585607 prot_G00137 [chloroplast] + 0.00852701 prot_G00232 [chloroplast] + 0.0043989 prot_G00284 [chloroplast] + 0.00411388 prot_G00503 [chloroplast] + 0.00354605 prot_G00579 [chloroplast] + 0.0105973 prot_G00800 [chloroplast] + 0.00334461 prot_G00816 [chloroplast] + 0.00747528 prot_G01199 [chloroplast] + 0.0033811 prot_G01568 [chloroplast] + 0.0170967 prot_G01601 [chloroplast] + 0.0266649 prot_G01698 [chloroplast] + 0.0118793 prot_G01726 [chloroplast] + 0.0144323 prot_P56761 [chloroplast] + 0.00342562 prot_P56779 [chloroplast] + 0.00150243 prot_P56781 [chloroplast] + 0.0025454 prot_P56782 [chloroplast] + 0.00239724 prot_P56790 [chloroplast] + 0.00163125 prot_P60129 [chloroplast] + 0.00139477 prot_P61839 [chloroplast] + 0.00161446 prot_P62095 [chloroplast] + 0.00152104 prot_P62100 [chloroplast] + 0.00138054 prot_P62109 [chloroplast] + 0.00172321 prot_P62113 [chloroplast] => O2, oxygen [chloroplast] + 4 H+, proton [thylakoidLumen] + 2 Plastoquinol-9 [chloroplast]
   Genes: ATTanz_1_CG10040 and ATTanz_1_CG10540 and ATTanz_1_CG10940 and ATTanz_1_CG11030 and ATTanz_1_1G15490 and ATTanz_1_1G42390 and ATTanz_1_1G59910 and ATTanz_1_1G70640 and ATTanz_1_2G14190 and ATTanz_1_2G29960 and ATTanz_1_3G30260 and ATTanz_1_3G46540 and ATTanz_1_4G14150 and AtCg00070 and AtCg00080 and AtCg00220 and AtCg00270 and AtCg00300 and AtCg00550 and AtCg00560 and AtCg00570 and AtCg00580 and AtCg00690 and AtCg00700

4121. photosystem II, EC 1.10.3.9
   2 H2O, water [chloroplast] + 4 H+, proton [chloroplast] + 4 Photon [chloroplast] + 2 Plastoquinone-9 [chloroplast] + 0.00847227 prot_G00024 [chloroplast] + 0.00585607 prot_G00137 [chloroplast] + 0.00852701 prot_G00232 [chloroplast] + 0.0043989 prot_G00284 [chloroplast] + 0.00411388 prot_G00503 [chloroplast] + 0.00354605 prot_G00579 [chloroplast] + 0.0105973 prot_G00800 [chloroplast] + 0.00334461 prot_G00816 [chloroplast] + 0.00747528 prot_G01199 [chloroplast] + 0.0033811 prot_G01636 [chloroplast] + 0.0170967 prot_G01639 [chloroplast] + 0.0266649 prot_G01698 [chloroplast] + 0.0118793 prot_G01726 [chloroplast] + 0.0144323 prot_P56761 [chloroplast] + 0.00342562 prot_P56779 [chloroplast] + 0.00150243 prot_P56781 [chloroplast] + 0.0025454 prot_P56782 [chloroplast] + 0.00239724 prot_P56790 [chloroplast] + 0.00163125 prot_P60129 [chloroplast] + 0.00139477 prot_P61839 [chloroplast] + 0.00161446 prot_P62095 [chloroplast] + 0.00152104 prot_P62100 [chloroplast] + 0.00138054 prot_P62109 [chloroplast] + 0.00172321 prot_P62113 [chloroplast] => O2, oxygen [chloroplast] + 4 H+, proton [thylakoidLumen] + 2 Plastoquinol-9 [chloroplast]
   Genes: ATTanz_1_CG10040 and ATTanz_1_CG10540 and ATTanz_1_CG10930 and ATTanz_1_CG11040 and ATTanz_1_1G15490 and ATTanz_1_1G42390 and ATTanz_1_1G59910 and ATTanz_1_1G70640 and ATTanz_1_2G14190 and ATTanz_1_2G29960 and ATTanz_1_3G30260 and ATTanz_1_3G46540 and ATTanz_1_4G14150 and AtCg00070 and AtCg00080 and AtCg00220 and AtCg00270 and AtCg00300 and AtCg00550 and AtCg00560 and AtCg00570 and AtCg00580 and AtCg00690 and AtCg00700

4122. photosystem II, EC 1.10.3.9
   2 H2O, water [chloroplast] + 4 H+, proton [chloroplast] + 4 Photon [chloroplast] + 2 Plastoquinone-9 [chloroplast] + 0.00847227 prot_G00024 [chloroplast] + 0.00585607 prot_G00137 [chloroplast] + 0.00852701 prot_G00232 [chloroplast] + 0.0043989 prot_G00284 [chloroplast] + 0.00411388 prot_G00503 [chloroplast] + 0.00354605 prot_G00579 [chloroplast] + 0.0105973 prot_G00800 [chloroplast] + 0.00334461 prot_G00816 [chloroplast] + 0.00747528 prot_G01199 [chloroplast] + 0.0118793 prot_G01575 [chloroplast] + 0.0162694 prot_G01576 [chloroplast] + 0.0266649 prot_G01698 [chloroplast] + 0.0033811 prot_G01740 [chloroplast] + 0.0144323 prot_P56761 [chloroplast] + 0.00342562 prot_P56779 [chloroplast] + 0.00150243 prot_P56781 [chloroplast] + 0.0025454 prot_P56782 [chloroplast] + 0.00239724 prot_P56790 [chloroplast] + 0.00163125 prot_P60129 [chloroplast] + 0.00139477 prot_P61839 [chloroplast] + 0.00161446 prot_P62095 [chloroplast] + 0.00152104 prot_P62100 [chloroplast] + 0.00138054 prot_P62109 [chloroplast] + 0.00172321 prot_P62113 [chloroplast] => O2, oxygen [chloroplast] + 4 H+, proton [thylakoidLumen] + 2 Plastoquinol-9 [chloroplast]
   Genes: ATTanz_1_CG10110 and ATTanz_1_CG10540 and ATTanz_1_CG10730 and ATTanz_1_CG11160 and ATTanz_1_1G15490 and ATTanz_1_1G42390 and ATTanz_1_1G59910 and ATTanz_1_1G70640 and ATTanz_1_2G14190 and ATTanz_1_2G29960 and ATTanz_1_3G30260 and ATTanz_1_3G46540 and ATTanz_1_4G14150 and AtCg00070 and AtCg00080 and AtCg00220 and AtCg00270 and AtCg00300 and AtCg00550 and AtCg00560 and AtCg00570 and AtCg00580 and AtCg00690 and AtCg00700

4123. photosystem II, EC 1.10.3.9
   2 H2O, water [chloroplast] + 4 H+, proton [chloroplast] + 4 Photon [chloroplast] + 2 Plastoquinone-9 [chloroplast] + 0.00847227 prot_G00024 [chloroplast] + 0.00585607 prot_G00137 [chloroplast] + 0.00852701 prot_G00232 [chloroplast] + 0.0043989 prot_G00284 [chloroplast] + 0.00411388 prot_G00503 [chloroplast] + 0.00354605 prot_G00579 [chloroplast] + 0.00334461 prot_G00816 [chloroplast] + 0.00721216 prot_G01079 [chloroplast] + 0.0106338 prot_G01365 [chloroplast] + 0.0118793 prot_G01589 [chloroplast] + 0.0266649 prot_G01619 [chloroplast] + 0.0033811 prot_G01664 [chloroplast] + 0.0170967 prot_G01673 [chloroplast] + 0.0144323 prot_P56761 [chloroplast] + 0.00342562 prot_P56779 [chloroplast] + 0.00150243 prot_P56781 [chloroplast] + 0.0025454 prot_P56782 [chloroplast] + 0.00239724 prot_P56790 [chloroplast] + 0.00163125 prot_P60129 [chloroplast] + 0.00139477 prot_P61839 [chloroplast] + 0.00161446 prot_P62095 [chloroplast] + 0.00152104 prot_P62100 [chloroplast] + 0.00138054 prot_P62109 [chloroplast] + 0.00172321 prot_P62113 [chloroplast] => O2, oxygen [chloroplast] + 4 H+, proton [thylakoidLumen] + 2 Plastoquinol-9 [chloroplast]
   Genes: ATTanz_1_CG10300 and ATTanz_1_CG10500 and ATTanz_1_CG11250 and ATTanz_1_CG11260 and ATTanz_1_1G15490 and ATTanz_1_1G42390 and ATTanz_1_1G59910 and ATTanz_1_1G70640 and ATTanz_1_2G14190 and ATTanz_1_2G29960 and ATTanz_1_3G30260 and ATTanz_1_4G28350 and ATTanz_1_5G66040 and AtCg00070 and AtCg00080 and AtCg00220 and AtCg00270 and AtCg00300 and AtCg00550 and AtCg00560 and AtCg00570 and AtCg00580 and AtCg00690 and AtCg00700

4124. photosystem II, EC 1.10.3.9
   2 H2O, water [chloroplast] + 4 H+, proton [chloroplast] + 4 Photon [chloroplast] + 2 Plastoquinone-9 [chloroplast] + 0.00847227 prot_G00024 [chloroplast] + 0.00585607 prot_G00137 [chloroplast] + 0.00852701 prot_G00232 [chloroplast] + 0.0043989 prot_G00284 [chloroplast] + 0.00411388 prot_G00503 [chloroplast] + 0.00354605 prot_G00579 [chloroplast] + 0.0105973 prot_G00800 [chloroplast] + 0.00334461 prot_G00816 [chloroplast] + 0.00747528 prot_G01199 [chloroplast] + 0.0170967 prot_G01601 [chloroplast] + 0.0033811 prot_G01636 [chloroplast] + 0.0118793 prot_G01726 [chloroplast] + 0.014829 prot_G01779 [chloroplast] + 0.0144323 prot_P56761 [chloroplast] + 0.00342562 prot_P56779 [chloroplast] + 0.00150243 prot_P56781 [chloroplast] + 0.0025454 prot_P56782 [chloroplast] + 0.00239724 prot_P56790 [chloroplast] + 0.00163125 prot_P60129 [chloroplast] + 0.00139477 prot_P61839 [chloroplast] + 0.00161446 prot_P62095 [chloroplast] + 0.00152104 prot_P62100 [chloroplast] + 0.00138054 prot_P62109 [chloroplast] + 0.00172321 prot_P62113 [chloroplast] => O2, oxygen [chloroplast] + 4 H+, proton [thylakoidLumen] + 2 Plastoquinol-9 [chloroplast]
   Genes: ATTanz_1_CG10040 and ATTanz_1_CG10430 and ATTanz_1_CG11030 and ATTanz_1_CG11040 and ATTanz_1_1G15490 and ATTanz_1_1G42390 and ATTanz_1_1G59910 and ATTanz_1_1G70640 and ATTanz_1_2G14190 and ATTanz_1_2G29960 and ATTanz_1_3G30260 and ATTanz_1_3G46540 and ATTanz_1_4G14150 and AtCg00070 and AtCg00080 and AtCg00220 and AtCg00270 and AtCg00300 and AtCg00550 and AtCg00560 and AtCg00570 and AtCg00580 and AtCg00690 and AtCg00700

4125. photosystem II, EC 1.10.3.9
   2 H2O, water [chloroplast] + 4 H+, proton [chloroplast] + 4 Photon [chloroplast] + 2 Plastoquinone-9 [chloroplast] + 0.00847227 prot_G00024 [chloroplast] + 0.00585607 prot_G00137 [chloroplast] + 0.00852701 prot_G00232 [chloroplast] + 0.0043989 prot_G00284 [chloroplast] + 0.00411388 prot_G00503 [chloroplast] + 0.00354605 prot_G00579 [chloroplast] + 0.0105973 prot_G00800 [chloroplast] + 0.00334461 prot_G00816 [chloroplast] + 0.00747528 prot_G01199 [chloroplast] + 0.0033811 prot_G01568 [chloroplast] + 0.0162694 prot_G01576 [chloroplast] + 0.0106965 prot_G01588 [chloroplast] + 0.0266649 prot_G01619 [chloroplast] + 0.0144323 prot_P56761 [chloroplast] + 0.00342562 prot_P56779 [chloroplast] + 0.00150243 prot_P56781 [chloroplast] + 0.0025454 prot_P56782 [chloroplast] + 0.00239724 prot_P56790 [chloroplast] + 0.00163125 prot_P60129 [chloroplast] + 0.00139477 prot_P61839 [chloroplast] + 0.00161446 prot_P62095 [chloroplast] + 0.00152104 prot_P62100 [chloroplast] + 0.00138054 prot_P62109 [chloroplast] + 0.00172321 prot_P62113 [chloroplast] => O2, oxygen [chloroplast] + 4 H+, proton [thylakoidLumen] + 2 Plastoquinol-9 [chloroplast]
   Genes: ATTanz_1_CG10360 and ATTanz_1_CG10500 and ATTanz_1_CG10730 and ATTanz_1_CG10940 and ATTanz_1_1G15490 and ATTanz_1_1G42390 and ATTanz_1_1G59910 and ATTanz_1_1G70640 and ATTanz_1_2G14190 and ATTanz_1_2G29960 and ATTanz_1_3G30260 and ATTanz_1_3G46540 and ATTanz_1_4G14150 and AtCg00070 and AtCg00080 and AtCg00220 and AtCg00270 and AtCg00300 and AtCg00550 and AtCg00560 and AtCg00570 and AtCg00580 and AtCg00690 and AtCg00700

4126. photosystem II, EC 1.10.3.9
   2 H2O, water [chloroplast] + 4 H+, proton [chloroplast] + 4 Photon [chloroplast] + 2 Plastoquinone-9 [chloroplast] + 0.00847227 prot_G00024 [chloroplast] + 0.00585607 prot_G00137 [chloroplast] + 0.00852701 prot_G00232 [chloroplast] + 0.0043989 prot_G00284 [chloroplast] + 0.00411388 prot_G00503 [chloroplast] + 0.00354605 prot_G00579 [chloroplast] + 0.0105973 prot_G00800 [chloroplast] + 0.00334461 prot_G00816 [chloroplast] + 0.00747528 prot_G01199 [chloroplast] + 0.0118793 prot_G01575 [chloroplast] + 0.0162694 prot_G01576 [chloroplast] + 0.0033811 prot_G01664 [chloroplast] + 0.014829 prot_G01779 [chloroplast] + 0.0144323 prot_P56761 [chloroplast] + 0.00342562 prot_P56779 [chloroplast] + 0.00150243 prot_P56781 [chloroplast] + 0.0025454 prot_P56782 [chloroplast] + 0.00239724 prot_P56790 [chloroplast] + 0.00163125 prot_P60129 [chloroplast] + 0.00139477 prot_P61839 [chloroplast] + 0.00161446 prot_P62095 [chloroplast] + 0.00152104 prot_P62100 [chloroplast] + 0.00138054 prot_P62109 [chloroplast] + 0.00172321 prot_P62113 [chloroplast] => O2, oxygen [chloroplast] + 4 H+, proton [thylakoidLumen] + 2 Plastoquinol-9 [chloroplast]
   Genes: ATTanz_1_CG10110 and ATTanz_1_CG10430 and ATTanz_1_CG10730 and ATTanz_1_CG11260 and ATTanz_1_1G15490 and ATTanz_1_1G42390 and ATTanz_1_1G59910 and ATTanz_1_1G70640 and ATTanz_1_2G14190 and ATTanz_1_2G29960 and ATTanz_1_3G30260 and ATTanz_1_3G46540 and ATTanz_1_4G14150 and AtCg00070 and AtCg00080 and AtCg00220 and AtCg00270 and AtCg00300 and AtCg00550 and AtCg00560 and AtCg00570 and AtCg00580 and AtCg00690 and AtCg00700

4127. photosystem II, EC 1.10.3.9
   2 H2O, water [chloroplast] + 4 H+, proton [chloroplast] + 4 Photon [chloroplast] + 2 Plastoquinone-9 [chloroplast] + 0.00847227 prot_G00024 [chloroplast] + 0.00585607 prot_G00137 [chloroplast] + 0.00852701 prot_G00232 [chloroplast] + 0.0043989 prot_G00284 [chloroplast] + 0.00411388 prot_G00503 [chloroplast] + 0.00354605 prot_G00579 [chloroplast] + 0.0105973 prot_G00800 [chloroplast] + 0.00334461 prot_G00816 [chloroplast] + 0.00747528 prot_G01199 [chloroplast] + 0.0162694 prot_G01576 [chloroplast] + 0.0266649 prot_G01619 [chloroplast] + 0.0033811 prot_G01664 [chloroplast] + 0.0118793 prot_G01726 [chloroplast] + 0.0144323 prot_P56761 [chloroplast] + 0.00342562 prot_P56779 [chloroplast] + 0.00150243 prot_P56781 [chloroplast] + 0.0025454 prot_P56782 [chloroplast] + 0.00239724 prot_P56790 [chloroplast] + 0.00163125 prot_P60129 [chloroplast] + 0.00139477 prot_P61839 [chloroplast] + 0.00161446 prot_P62095 [chloroplast] + 0.00152104 prot_P62100 [chloroplast] + 0.00138054 prot_P62109 [chloroplast] + 0.00172321 prot_P62113 [chloroplast] => O2, oxygen [chloroplast] + 4 H+, proton [thylakoidLumen] + 2 Plastoquinol-9 [chloroplast]
   Genes: ATTanz_1_CG10040 and ATTanz_1_CG10500 and ATTanz_1_CG10730 and ATTanz_1_CG11260 and ATTanz_1_1G15490 and ATTanz_1_1G42390 and ATTanz_1_1G59910 and ATTanz_1_1G70640 and ATTanz_1_2G14190 and ATTanz_1_2G29960 and ATTanz_1_3G30260 and ATTanz_1_3G46540 and ATTanz_1_4G14150 and AtCg00070 and AtCg00080 and AtCg00220 and AtCg00270 and AtCg00300 and AtCg00550 and AtCg00560 and AtCg00570 and AtCg00580 and AtCg00690 and AtCg00700

4128. photosystem II, EC 1.10.3.9
   2 H2O, water [chloroplast] + 4 H+, proton [chloroplast] + 4 Photon [chloroplast] + 2 Plastoquinone-9 [chloroplast] + 0.00847227 prot_G00024 [chloroplast] + 0.00585607 prot_G00137 [chloroplast] + 0.00852701 prot_G00232 [chloroplast] + 0.0043989 prot_G00284 [chloroplast] + 0.00411388 prot_G00503 [chloroplast] + 0.00354605 prot_G00579 [chloroplast] + 0.0105973 prot_G00800 [chloroplast] + 0.00334461 prot_G00816 [chloroplast] + 0.00747528 prot_G01199 [chloroplast] + 0.0033811 prot_G01568 [chloroplast] + 0.0118793 prot_G01575 [chloroplast] + 0.0170967 prot_G01639 [chloroplast] + 0.0266649 prot_G01698 [chloroplast] + 0.0144323 prot_P56761 [chloroplast] + 0.00342562 prot_P56779 [chloroplast] + 0.00150243 prot_P56781 [chloroplast] + 0.0025454 prot_P56782 [chloroplast] + 0.00239724 prot_P56790 [chloroplast] + 0.00163125 prot_P60129 [chloroplast] + 0.00139477 prot_P61839 [chloroplast] + 0.00161446 prot_P62095 [chloroplast] + 0.00152104 prot_P62100 [chloroplast] + 0.00138054 prot_P62109 [chloroplast] + 0.00172321 prot_P62113 [chloroplast] => O2, oxygen [chloroplast] + 4 H+, proton [thylakoidLumen] + 2 Plastoquinol-9 [chloroplast]
   Genes: ATTanz_1_CG10110 and ATTanz_1_CG10540 and ATTanz_1_CG10930 and ATTanz_1_CG10940 and ATTanz_1_1G15490 and ATTanz_1_1G42390 and ATTanz_1_1G59910 and ATTanz_1_1G70640 and ATTanz_1_2G14190 and ATTanz_1_2G29960 and ATTanz_1_3G30260 and ATTanz_1_3G46540 and ATTanz_1_4G14150 and AtCg00070 and AtCg00080 and AtCg00220 and AtCg00270 and AtCg00300 and AtCg00550 and AtCg00560 and AtCg00570 and AtCg00580 and AtCg00690 and AtCg00700